AGORA2 Staphylococcus aureus subsp aureus E1410: Naphthalene degradation
Organism: Staphylococcus aureus subsp aureus E1410
3 reactions and 1 gene.

1. salicylate,NADH:oxygen oxidoreductase (HSNOOX), EC 1.14.13.1
   4-Hydroxymethylsalicylate + 2 H+ + NADH + O2 -> 4-Hydroxymethylcatechol + CO2 + H2O + NAD+  (cytosol)
   Genes: SADG_RS05215
   MetaNetX MNXR74932

2. salicylate,NADH:oxygen oxidoreductase (MCREAOOX), EC 1.14.13.1
   2 H+ + m-Cresotic acid + NADH + O2 -> 4-Methylcatechol + CO2 + H2O + NAD+  (cytosol)
   Genes: SADG_RS05215
   MetaNetX MNXR60327

3. salicylate,NADH:oxygen oxidoreductase (SNOOX), EC 1.14.13.1
   3-Methylsalicylate + 2 H+ + NADH + O2 -> 3-Methylcatechol + CO2 + H2O + NAD+  (cytosol)
   Genes: SADG_RS05215
   MetaNetX MNXR60320